Cholesterol metabolism in an organism or community that the file does not name
Subsystem of BovataMiyake (maureencarey/paradigm), a genome-scale metabolic model of an organism or community that the file does not name. It holds 5 reactions and 3 genes.
The model file names no subsystems; reactions are grouped by the subsystem or pathway that their identifiers have in BiGG, VMH, KEGG or MetaCyc, so a group may be only a fragment of its pathway.

1. Cytochrome P450 lanosterol 14 alpha demethylase  NADP (LNS14DM)
   2 H+ + Lanosterol + 3 NADPH + 3 O2 → 4 4 dimethylcholesta 8 14 24 trienol + Formate + 4 H2O + 3 NADP+  (cytosol)
   Genes: BOVATA_019510-t37_1-p1

2. Farnesyltranstransferase (FRTT), EC 2.5.1.29
   Farnesyl diphosphate + Isopentenyl diphosphate → Geranylgeranyl diphosphate + Diphosphate  (cytosol)
   Genes: BOVATA_040390-t37_1-p1

3. 5alpha-cholest-7-en-3beta-ol delta7-delta8-isomerase (CHLSTD78I), EC 5.3.3.5
   5alpha-cholest-8-en-3beta-ol → 5alpha-Cholest-7-en-3beta-ol  (cytosol)
   Genes: BOVATA_007430-t37_1-p1

4. Delta8,24-cholestadien-3beta-ol delta7-delta8-isomerase (CHLSTI_1), EC 5.3.3.5
   Zymosterol → 5alpha-Cholesta-7,24-dien-3beta-ol  (cytosol)
   Genes: BOVATA_007430-t37_1-p1

5. Squalene monooxygenase (SMO), EC 1.14.99.7, 1.14.14.17
   H+ + NADPH + O2 + Squalene → S Squalene 2 3 epoxide + H2O + NADP+  (cytosol)

Genes: BOVATA_019510-t37_1-p1, BOVATA_040390-t37_1-p1, BOVATA_007430-t37_1-p1